# Mismatch repair - Rickettsia rickettsii Brazil
KEGG pathway rrb03430
Organism: Rickettsia rickettsii Brazil (Prokaryotes > Bacteria > Alphaproteobacteria > Rickettsia)
Genes are placed on KEGG's reference pathway by orthology. The organism may not use every step.
Class: Genetic Information Processing > Replication and repair

[Genes]
ligA (RPN_00910): DNA ligase (NAD+) [K01972; EC 6.5.1.2]
dnaE (RPN_00370): DNA polymerase III subunit alpha [K02337; EC 2.7.7.7]
RPN_03640: DNA polymerase III subunit beta [K02338; EC 2.7.7.7]
RPN_07020: DNA polymerase III subunit chi [K02339; EC 2.7.7.7]
holA (RPN_05550): DNA polymerase III subunit delta [K02340; EC 2.7.7.7]
RPN_05695: DNA polymerase III subunit delta' [K02341; EC 2.7.7.7]
RPN_00830: DNA polymerase III subunit epsilon [K02342; EC 2.7.7.7]
RPN_07095: DNA polymerase III subunit gamma/tau [K02343; EC 2.7.7.7]
RPN_07290: single-strand DNA-binding protein [K03111]
RPN_04640: DNA mismatch repair protein MutS [K03555]
mutL (RPN_06935): DNA mismatch repair protein MutL [K03572]
xseA (RPN_01330): exodeoxyribonuclease VII large subunit [K03601; EC 3.1.11.6]
RPN_04225: exodeoxyribonuclease VII small subunit [K03602; EC 3.1.11.6]
RPN_03410: ATP-dependent DNA helicase UvrD/PcrA/SRS2 [K03657; EC 5.6.2.4]
RPN_03010: single-stranded-DNA-specific exonuclease [K07462; EC 3.1.-.-]
